A KEGG organism pathway
Organism: Aquila chrysaetos chrysaetos (golden eagle) (Eukaryotes > Animals > Birds > Accipitriformes)
The steps and any description are KEGG's general ones. This genome's genes are matched to them by orthology.

## Reaction sequence 1
1. ADP => dADP. dADP + Thioredoxin disulfide + H2O <=> Thioredoxin + ADP (R02017, EC 1.17.4.1). Catalysed by ribonucleoside-diphosphate reductase subunit M1: RRM1 (115353382); ribonucleoside-diphosphate reductase subunit M2: RRM2B (115340426), RRM2 (115351299).
2. dADP <=> dATP. ATP + dADP <=> ADP + dATP (R01137, EC 2.7.4.6). Catalysed by nucleoside-diphosphate kinase: 115335732, NME3 (115335733), 115341320, 115341321, NME6 (115341543), NME7 (115343618); adenylate/nucleoside-diphosphate kinase: 115338651.
3. New starting compound: GDP => dGDP. dGDP + Thioredoxin disulfide + H2O <=> GDP + Thioredoxin (R02019, EC 1.17.4.1). Catalysed by ribonucleoside-diphosphate reductase subunit M1: RRM1; ribonucleoside-diphosphate reductase subunit M2: RRM2B, RRM2.
4. dGDP <=> dGTP. ATP + dGDP <=> ADP + dGTP (R01857, EC 2.7.4.6). Catalysed by nucleoside-diphosphate kinase: 115335732, NME3, 115341320, 115341321, NME6, NME7; adenylate/nucleoside-diphosphate kinase: 115338651.
5. New starting compound: CDP => dCDP. dCDP + Thioredoxin disulfide + H2O <=> Thioredoxin + CDP (R02024, EC 1.17.4.1). Catalysed by ribonucleoside-diphosphate reductase subunit M1: RRM1; ribonucleoside-diphosphate reductase subunit M2: RRM2B, RRM2.
6. dCDP <=> dCTP. ATP + dCDP <=> ADP + dCTP (R02326, EC 2.7.4.6). Catalysed by nucleoside-diphosphate kinase: 115335732, NME3, 115341320, 115341321, NME6, NME7; adenylate/nucleoside-diphosphate kinase: 115338651.
7. New starting compound: UDP <=> dUDP. dUDP + Thioredoxin disulfide + H2O <=> Thioredoxin + UDP (R02018, EC 1.17.4.1). Catalysed by ribonucleoside-diphosphate reductase subunit M1: RRM1; ribonucleoside-diphosphate reductase subunit M2: RRM2B, RRM2.
8. dUDP <=> dUTP. ATP + dUDP <=> ADP + dUTP (R02331, EC 2.7.4.6). Catalysed by nucleoside-diphosphate kinase: 115335732, NME3, 115341320, 115341321, NME6, NME7; adenylate/nucleoside-diphosphate kinase: 115338651.

## Reaction sequence 2
1. AMP => IMP. AMP + H2O <=> IMP + Ammonia (R00181, EC 3.5.4.6). Catalysed by AMP deaminase: AMPD1 (115335444), AMPD2 (115335490), AMPD3 (115351526).
2. IMP => Inosine. IMP + H2O <=> Inosine + Orthophosphate (R01126, EC 3.1.3.5). Catalysed by 5'-nucleotidase: NT5M (115335942), NT5C (115341008), NT5C2 (115347924), 115349851, 115351084, NT5C1A (115351504), 115351637; 5'-nucleotidase: NT5E (115353468).
3. From the substrate of step 1: AMP => Adenosine. AMP + H2O <=> Adenosine + Orthophosphate (R00183, EC 3.1.3.5). Catalysed by 5'-nucleotidase: NT5M, NT5C, NT5C2, 115349851, 115351084, NT5C1A, 115351637; 5'-nucleotidase: NT5E.
4. Adenosine => Inosine. Adenosine + H2O <=> Inosine + Ammonia (R01560, EC 3.5.4.4). Catalysed by adenosine deaminase: ADA (115339763); purine-nucleoside/S-methyl-5'-thioadenosine phosphorylase / adenosine deaminase: LACC1 (115350753); adenosine deaminase CECR1: ADA2 (115352319).
5. Inosine <=> Hypoxanthine. Inosine + Orthophosphate <=> Hypoxanthine + alpha-D-Ribose 1-phosphate (R01863, EC 2.4.2.1). Catalysed by purine-nucleoside phosphorylase: PNP (115346418); purine-nucleoside/S-methyl-5'-thioadenosine phosphorylase / adenosine deaminase: LACC1.
6. Hypoxanthine => Xanthine. Hypoxanthine + NAD+ + H2O <=> Xanthine + NADH + H+ (R01768, EC 1.17.1.4). Catalysed by xanthine dehydrogenase/oxidase: XDH (115350051). Alternatively: Hypoxanthine + Oxygen + H2O <=> Xanthine + Hydrogen peroxide (R01769, EC 1.17.3.2). Catalysed by xanthine dehydrogenase/oxidase: XDH.
7. Xanthine => Urate. Xanthine + NAD+ + H2O <=> Urate + NADH + H+ (R02103, EC 1.17.1.4). Catalysed by xanthine dehydrogenase/oxidase: XDH. Alternatively: Xanthine + H2O + Oxygen <=> Urate + Hydrogen peroxide (R02107, EC 1.17.3.2). Catalysed by xanthine dehydrogenase/oxidase: XDH.

## Reaction sequence 3
1. UDP <=> dUDP. Reaction R02018 (RRM1, RRM2B, RRM2), as in step 7 of reaction sequence 1.
2. dUDP <=> dUTP. Reaction R02331 (115335732, NME3, 115341320, 115341321, NME6, NME7, 115338651), as in step 8 of reaction sequence 1.
3. dUTP => dUMP. dUTP + H2O <=> dUMP + Diphosphate (R02100, EC 3.6.1.23). Catalysed by dUTP diphosphatase: DUT (115341939).
4. dUMP => dTMP. dUMP + 5,10-Methylenetetrahydrofolate <=> Dihydrofolate + dTMP (R02101, EC 2.1.1.45). Catalysed by thymidylate synthase: TYMS (115340444).
5. dTMP => dTDP. ATP + dTMP <=> ADP + dTDP (R02094, EC 2.7.4.9). Catalysed by dTMP kinase: DTYMK (115347022).
6. dTDP <=> dTTP. ATP + dTDP <=> ADP + dTTP (R02093, EC 2.7.4.6). Catalysed by nucleoside-diphosphate kinase: 115335732, NME3, 115341320, 115341321, NME6, NME7; adenylate/nucleoside-diphosphate kinase: 115338651.

## Reaction sequence 4
1. IMP => N6-(1,2-Dicarboxyethyl)-AMP. GTP + IMP + L-Aspartate <=> GDP + Orthophosphate + N6-(1,2-Dicarboxyethyl)-AMP (R01135, EC 6.3.4.4). Catalysed by adenylosuccinate synthase: ADSS1 (115335351), ADSS2 (115350165).
2. N6-(1,2-Dicarboxyethyl)-AMP => AMP. N6-(1,2-Dicarboxyethyl)-AMP <=> Fumarate + AMP (R01083, EC 4.3.2.2). Catalysed by adenylosuccinate lyase: ADSL (115352490).
3. AMP <=> ADP. ATP + AMP <=> 2 ADP (R00127, EC 2.7.4.3). Catalysed by adenylate kinase: AK1 (115334783), AK8 (115335403), AK7 (115348821), AK5 (115348876), AK4 (115349350), AK2 (115351513); adenylate kinase: AK6 (115336720); adenylate/nucleoside-diphosphate kinase: 115338651. Alternatively: Nucleoside triphosphate + AMP <=> NDP + ADP (R00333, EC 2.7.4.10). Catalysed by nucleoside-triphosphate--adenylate kinase: AK3 (115336624).
4. ADP <=> ATP. ATP + NDP <=> ADP + Nucleoside triphosphate (R00331, EC 2.7.4.6). Catalysed by nucleoside-diphosphate kinase: 115335732, NME3, 115341320, 115341321, NME6, NME7; adenylate/nucleoside-diphosphate kinase: 115338651.

## Reaction sequence 5
1. IMP => Xanthosine 5'-phosphate. IMP + NAD+ + H2O <=> Xanthosine 5'-phosphate + NADH + H+ (R01130, EC 1.1.1.205). Catalysed by IMP dehydrogenase: IMPDH2 (115353695).
2. Xanthosine 5'-phosphate => GMP. ATP + Xanthosine 5'-phosphate + Ammonia <=> AMP + Diphosphate + GMP (R01230, EC 6.3.5.2). Catalysed by GMP synthase (glutamine-hydrolysing): GMPS (115347085). Alternatively: ATP + Xanthosine 5'-phosphate + L-Glutamine + H2O <=> AMP + Diphosphate + GMP + L-Glutamate (R01231, EC 6.3.5.2). Catalysed by GMP synthase (glutamine-hydrolysing): GMPS.
3. GMP <=> GDP. ATP + GMP <=> ADP + GDP (R00332, EC 2.7.4.8). Catalysed by guanylate kinase: GUK1 (115339759).
4. GDP <=> GTP. ATP + GDP <=> ADP + GTP (R00330, EC 2.7.4.6). Catalysed by nucleoside-diphosphate kinase: 115335732, NME3, 115341320, 115341321, NME6, NME7; adenylate/nucleoside-diphosphate kinase: 115338651.

## Reaction sequence 6
1. UMP <=> UDP. ATP + UMP <=> ADP + UDP (R00158, EC 2.7.4.14). Catalysed by UMP-CMP kinase: CMPK1 (115349068); UMP-CMP kinase 2, mitochondrial: CMPK2 (115351331).
2. UDP <=> UTP. ATP + UDP <=> ADP + UTP (R00156, EC 2.7.4.6). Catalysed by nucleoside-diphosphate kinase: 115335732, NME3, 115341320, 115341321, NME6, NME7; adenylate/nucleoside-diphosphate kinase: 115338651.
3. UTP => CTP. ATP + UTP + Ammonia <=> ADP + Orthophosphate + CTP (R00571, EC 6.3.4.2). Catalysed by CTP synthase: CTPS2 (115334617), CTPS1 (115351969). Alternatively: ATP + UTP + L-Glutamine + H2O <=> ADP + Orthophosphate + CTP + L-Glutamate (R00573, EC 6.3.4.2). Catalysed by CTP synthase: CTPS2, CTPS1.
4. CTP <=> CDP. ATP + CDP <=> ADP + CTP (R00570, EC 2.7.4.6). Catalysed by nucleoside-diphosphate kinase: 115335732, NME3, 115341320, 115341321, NME6, NME7; adenylate/nucleoside-diphosphate kinase: 115338651.

## Reaction sequence 7
1. GMP => Guanosine. GMP + H2O <=> Guanosine + Orthophosphate (R01227, EC 3.1.3.5). Catalysed by 5'-nucleotidase: NT5M, NT5C, NT5C2, 115349851, 115351084, NT5C1A, 115351637; 5'-nucleotidase: NT5E.
2. Guanosine <=> Guanine. Guanosine + Orthophosphate <=> Guanine + alpha-D-Ribose 1-phosphate (R02147, EC 2.4.2.1). Catalysed by purine-nucleoside phosphorylase: PNP; purine-nucleoside/S-methyl-5'-thioadenosine phosphorylase / adenosine deaminase: LACC1.
3. Guanine => Xanthine. Guanine + H2O <=> Xanthine + Ammonia (R01676, EC 3.5.4.3). Catalysed by guanine deaminase: GDA (115336659).
4. Xanthine => Urate. Reaction R02103 (XDH), as in step 7 of reaction sequence 2. Alternatively: Reaction R02107 (XDH), as in step 7 of reaction sequence 2.

## Further reactions
  ADP => AMP. ADP + H2O <=> AMP + Orthophosphate (R00122, EC 3.6.1.5). Catalysed by apyrase: 115335102, 115335138, ENTPD8 (115335274), ENTPD3 (115339765), ENTPD1 (115348075).
  Adenine <=> AMP. AMP + Diphosphate <=> Adenine + 5-Phospho-alpha-D-ribose 1-diphosphate (R00190, EC 2.4.2.7). Catalysed by adenine phosphoribosyltransferase: APRT (115345371).
  Hypoxanthine => IMP. IMP + Diphosphate <=> Hypoxanthine + 5-Phospho-alpha-D-ribose 1-diphosphate (R01132, EC 2.4.2.8). Catalysed by hypoxanthine phosphoribosyltransferase: HPRT1 (115333639), 115346134.
  GDP => GMP. GDP + H2O <=> GMP + Orthophosphate (R00328, EC 3.6.1.5, 3.6.1.6). Catalysed by apyrase: 115335102, 115335138, ENTPD8, ENTPD3, ENTPD1; ectonucleoside triphosphate diphosphohydrolase 5/6: ENTPD6 (115350434), ENTPD5 (115352770); soluble calcium-activated nucleotidase 1: CANT1 (115341001); ectonucleoside triphosphate diphosphohydrolase 4: ENTPD4 (115350137).
  GMP => IMP. IMP + Ammonia + NADP+ <=> GMP + NADPH + H+ (R01134, EC 1.7.1.7). Catalysed by GMP reductase: GMPR (115353137).
  Deoxyguanosine => dGMP. ATP + Deoxyguanosine <=> ADP + dGMP (R01967, EC 2.7.1.113). Catalysed by deoxycitidine/deoxyadenosine/deoxyguanosine kinase: 115334442, DCK (115346113); deoxyguanosine kinase: DGUOK (115350440).
  dGMP => Deoxyguanosine. dGMP + H2O <=> Deoxyguanosine + Orthophosphate (R01968, EC 3.1.3.5, 3.1.3.89). Catalysed by 5'-nucleotidase: NT5M, NT5C, NT5C2, 115349851, 115351084, NT5C1A, 115351637; 5'-deoxynucleotidase: HDDC2 (115351085); 5'-nucleotidase: NT5E.
  Deoxyguanosine <=> Guanine. Deoxyguanosine + Orthophosphate <=> Guanine + 2-Deoxy-D-ribose 1-phosphate (R01969, EC 2.4.2.1). Catalysed by purine-nucleoside phosphorylase: PNP.
  Guanine => GMP. GMP + Diphosphate <=> Guanine + 5-Phospho-alpha-D-ribose 1-diphosphate (R01229, EC 2.4.2.8). Catalysed by hypoxanthine phosphoribosyltransferase: HPRT1, 115346134.
  dGMP <=> dGDP. ATP + dGMP <=> ADP + dGDP (R02090, EC 2.7.4.8). Catalysed by guanylate kinase: GUK1.
  CDP => CMP. CDP + H2O <=> CMP + Orthophosphate (R00514, EC 3.6.1.5). Catalysed by apyrase: 115335102, 115335138, ENTPD8, ENTPD3, ENTPD1.
  UMP => Uridine. UMP + H2O <=> Uridine + Orthophosphate (R00963, EC 3.1.3.5). Catalysed by 5'-nucleotidase: NT5M, NT5C, NT5C2, 115349851, 115351084, NT5C1A, 115351637; 5'-nucleotidase: NT5E.
  Uridine => UMP. ATP + Uridine <=> ADP + UMP (R00964, EC 2.7.1.48). Catalysed by uridine kinase: UCK1 (115335005), UCKL1 (115339220), UCK2 (115349364), 115350977.
  Uridine => UMP. GTP + Uridine <=> GDP + UMP (R00968, EC 2.7.1.48). Catalysed by uridine kinase: UCK1, UCKL1, UCK2, 115350977.
  Uridine <=> Uracil. Uridine + Orthophosphate <=> Uracil + alpha-D-Ribose 1-phosphate (R01876, EC 2.4.2.3). Catalysed by uridine phosphorylase: UPP1 (115340339), UPP2 (115342420).
  CMP => Cytidine. CMP + H2O <=> Cytidine + Orthophosphate (R00511, EC 3.1.3.5, 3.1.3.91). Catalysed by 5'-nucleotidase: NT5M, NT5C, NT5C2, 115349851, 115351084, NT5C1A, 115351637; 5'-nucleotidase: NT5E; 7-methylguanosine nucleotidase: NT5C3A (115338751), NT5C3B (115344437).
  Cytidine => CMP. ATP + Cytidine <=> ADP + CMP (R00513, EC 2.7.1.48). Catalysed by uridine kinase: UCK1, UCKL1, UCK2, 115350977.
  CMP <=> CDP. ATP + CMP <=> ADP + CDP (R00512, EC 2.7.4.14). Catalysed by UMP-CMP kinase: CMPK1; UMP-CMP kinase 2, mitochondrial: CMPK2.
  Cytidine => CMP. GTP + Cytidine <=> GDP + CMP (R00517, EC 2.7.1.48). Catalysed by uridine kinase: UCK1, UCKL1, UCK2, 115350977.
  Cytidine => Uridine. Cytidine + H2O <=> Uridine + Ammonia (R01878, EC 3.5.4.5). Catalysed by cytidine deaminase: CDA (115343280).
  dCMP => dUMP. dCMP + H2O <=> dUMP + Ammonia (R01663, EC 3.5.4.12). Catalysed by dCMP deaminase: DCTD (115353054).
  dUMP => dUDP. ATP + dUMP <=> ADP + dUDP (R02098, EC 2.7.4.9). Catalysed by dTMP kinase: DTYMK.
  dUMP => Deoxyuridine. dUMP + H2O <=> Deoxyuridine + Orthophosphate (R02102, EC 3.1.3.5, 3.1.3.89). Catalysed by 5'-nucleotidase: NT5M, NT5C, NT5C2, 115349851, 115351084, NT5C1A, 115351637; 5'-deoxynucleotidase: HDDC2; 5'-nucleotidase: NT5E.
  Deoxyuridine => dUMP. ATP + Deoxyuridine <=> ADP + dUMP (R02099, EC 2.7.1.21). Catalysed by thymidine kinase: TK1 (115342239), TK2 (115345784).
  dCMP => Deoxycytidine. dCMP + H2O <=> Deoxycytidine + Orthophosphate (R01664, EC 3.1.3.5, 3.1.3.89). Catalysed by 5'-nucleotidase: NT5M, NT5C, NT5C2, 115349851, 115351084, NT5C1A, 115351637; 5'-deoxynucleotidase: HDDC2; 5'-nucleotidase: NT5E.
  Deoxycytidine => dCMP. ATP + Deoxycytidine <=> ADP + dCMP (R01666, EC 2.7.1.74). Catalysed by deoxycitidine/deoxyadenosine/deoxyguanosine kinase: 115334442, DCK.
  dCMP <=> dCDP. ATP + dCMP <=> ADP + dCDP (R01665, EC 2.7.4.14). Catalysed by UMP-CMP kinase: CMPK1; UMP-CMP kinase 2, mitochondrial: CMPK2.
  Deoxycytidine => Deoxyuridine. Deoxycytidine + H2O <=> Deoxyuridine + Ammonia (R02485, EC 3.5.4.5). Catalysed by cytidine deaminase: CDA.
  dTMP => Thymidine. dTMP + H2O <=> Thymidine + Orthophosphate (R01569, EC 3.1.3.5, 3.1.3.89). Catalysed by 5'-nucleotidase: NT5M, NT5C, NT5C2, 115349851, 115351084, NT5C1A, 115351637; 5'-deoxynucleotidase: HDDC2; 5'-nucleotidase: NT5E.
  Thymidine => dTMP. ATP + Thymidine <=> ADP + dTMP (R01567, EC 2.7.1.21). Catalysed by thymidine kinase: TK1, TK2.
  Thymidine <=> Thymine. Thymidine + Orthophosphate <=> Thymine + 2-Deoxy-D-ribose 1-phosphate (R01570, EC 2.4.2.4). Catalysed by thymidine phosphorylase: TYMP (115342022).
  dTDP => dTMP. dTDP + H2O <=> dTMP + Orthophosphate (R02092, EC 3.6.1.5). Catalysed by apyrase: 115335102, 115335138, ENTPD8, ENTPD3, ENTPD1.
  dTTP => dTDP. dTTP + H2O <=> dTDP + Orthophosphate (R02095, EC 3.6.1.5). Catalysed by apyrase: 115335102, 115335138, ENTPD8, ENTPD3, ENTPD1.
  dTTP => dTMP. dTTP + H2O <=> dTMP + Diphosphate (R11323, EC 3.6.1.9, 3.6.1.-). Catalysed by ectonucleotide pyrophosphatase/phosphodiesterase family member 1/3: 115344745, 115344872; putative bifunctional nucleoside triphosphate pyrophosphatase / methyltransferase: ASMTL (115334640).
  Adenosine <=> AMP. ATP + Adenosine <=> ADP + AMP (R00185, EC 2.7.1.20). Catalysed by adenosine kinase: ADK (115348371).
  Adenosine <=> Adenine. Adenosine + Orthophosphate <=> Adenine + alpha-D-Ribose 1-phosphate (R01561, EC 2.4.2.1). Catalysed by purine-nucleoside phosphorylase: PNP; purine-nucleoside/S-methyl-5'-thioadenosine phosphorylase / adenosine deaminase: LACC1.
  Xanthine => Xanthosine 5'-phosphate. Xanthosine 5'-phosphate + Diphosphate <=> Xanthine + 5-Phospho-alpha-D-ribose 1-diphosphate (R02142, EC 2.4.2.8). Catalysed by hypoxanthine phosphoribosyltransferase: HPRT1, 115346134.
  Xanthosine 5'-phosphate => Xanthosine. Xanthosine 5'-phosphate + H2O <=> Xanthosine + Orthophosphate (R02719, EC 3.1.3.5). Catalysed by 5'-nucleotidase: NT5M, NT5C, NT5C2, 115349851, 115351084, NT5C1A, 115351637; 5'-nucleotidase: NT5E.
  Xanthosine <=> Xanthine. Xanthosine + Orthophosphate <=> Xanthine + alpha-D-Ribose 1-phosphate (R02297, EC 2.4.2.1). Catalysed by purine-nucleoside phosphorylase: PNP.
  ATP => ADP. ATP + H2O <=> ADP + Orthophosphate (R00086, EC 3.6.1.15, 3.6.1.5, 3.6.1.-). Catalysed by adenosinetriphosphatase: ENTPD2 (115335417); apyrase: 115335102, 115335138, ENTPD8, ENTPD3, ENTPD1; nucleoside-triphosphatase: NTPCR (115350515).
  ATP => AMP. ATP + H2O <=> AMP + Diphosphate (R00087, EC 3.6.1.9). Catalysed by ectonucleotide pyrophosphatase/phosphodiesterase family member 1/3: 115344745, 115344872.
  GTP => GDP. GTP + H2O <=> GDP + Orthophosphate (R00335, EC 3.6.1.5). Catalysed by apyrase: 115335102, 115335138, ENTPD8, ENTPD3, ENTPD1.
  GTP => GMP. GTP + H2O <=> GMP + Diphosphate (R00426, EC 3.6.1.9). Catalysed by ectonucleotide pyrophosphatase/phosphodiesterase family member 1/3: 115344745, 115344872.
  UTP => UDP. UTP + H2O <=> UDP + Orthophosphate (R00159, EC 3.6.1.5). Catalysed by apyrase: 115335102, 115335138, ENTPD8, ENTPD3, ENTPD1.
  UTP => UMP. UTP + H2O <=> UMP + Diphosphate (R00662, EC 3.6.1.9, 3.6.1.-). Catalysed by ectonucleotide pyrophosphatase/phosphodiesterase family member 1/3: 115344745, 115344872; putative bifunctional nucleoside triphosphate pyrophosphatase / methyltransferase: ASMTL.
  CTP => CMP. CTP + H2O <=> CMP + Diphosphate (R00515, EC 3.6.1.9, 3.6.1.-). Catalysed by ectonucleotide pyrophosphatase/phosphodiesterase family member 1/3: 115344745, 115344872; putative bifunctional nucleoside triphosphate pyrophosphatase / methyltransferase: ASMTL.
  CTP => CDP. CTP + H2O <=> CDP + Orthophosphate (R00569, EC 3.6.1.5). Catalysed by apyrase: 115335102, 115335138, ENTPD8, ENTPD3, ENTPD1.
  XTP => Xanthosine 5'-phosphate. XTP + H2O <=> Xanthosine 5'-phosphate + Diphosphate (R02720, EC 3.6.1.66). Catalysed by XTP/dITP diphosphohydrolase: ITPA (115349073).
  dIDP <=> dITP. ATP + dIDP <=> ADP + dITP (R03530, EC 2.7.4.6). Catalysed by nucleoside-diphosphate kinase: 115335732, NME3, 115341320, 115341321, NME6, NME7; adenylate/nucleoside-diphosphate kinase: 115338651.
  dITP => 2'-Deoxyinosine 5'-phosphate. dITP + H2O <=> 2'-Deoxyinosine 5'-phosphate + Diphosphate (R03531, EC 3.6.1.66). Catalysed by XTP/dITP diphosphohydrolase: ITPA.
  2'-Deoxyinosine 5'-phosphate => Deoxyinosine. 2'-Deoxyinosine 5'-phosphate + H2O <=> Deoxyinosine + Orthophosphate (R12958, EC 3.1.3.5, 3.1.3.89). Catalysed by 5'-nucleotidase: NT5M, NT5C, NT5C2, 115349851, 115351084, NT5C1A, 115351637; 5'-deoxynucleotidase: HDDC2; 5'-nucleotidase: NT5E.
  Deoxyinosine <=> Hypoxanthine. Deoxyinosine + Orthophosphate <=> Hypoxanthine + 2-Deoxy-D-ribose 1-phosphate (R02748, EC 2.4.2.1). Catalysed by purine-nucleoside phosphorylase: PNP.
  dIDP => 2'-Deoxyinosine 5'-phosphate. dIDP + H2O <=> 2'-Deoxyinosine 5'-phosphate + Orthophosphate (R10235, EC 3.6.1.64). Catalysed by U8 snoRNA-decapping enzyme: 115338235.
  ITP => IDP. ITP + H2O <=> IDP + Orthophosphate (R00719, EC 3.6.1.5). Catalysed by apyrase: 115335102, 115335138, ENTPD8, ENTPD3, ENTPD1.
  IDP <=> ITP. ATP + IDP <=> ADP + ITP (R00722, EC 2.7.4.6). Catalysed by nucleoside-diphosphate kinase: 115335732, NME3, 115341320, 115341321, NME6, NME7; adenylate/nucleoside-diphosphate kinase: 115338651.
  IDP => IMP. IDP + H2O <=> IMP + Orthophosphate (R00961, EC 3.6.1.5, 3.6.1.6, 3.6.1.64). Catalysed by apyrase: 115335102, 115335138, ENTPD8, ENTPD3, ENTPD1; ectonucleoside triphosphate diphosphohydrolase 5/6: ENTPD6, ENTPD5; soluble calcium-activated nucleotidase 1: CANT1; ectonucleoside triphosphate diphosphohydrolase 4: ENTPD4; U8 snoRNA-decapping enzyme: 115338235.
  dAMP <=> dADP. ATP + dAMP <=> ADP + dADP (R01547, EC 2.7.4.3). Catalysed by adenylate kinase: AK1, AK8, AK7, AK5, AK4, AK2; adenylate kinase: AK6; adenylate/nucleoside-diphosphate kinase: 115338651.
  dAMP => Deoxyadenosine. dAMP + H2O <=> Deoxyadenosine + Orthophosphate (R02088, EC 3.1.3.5, 3.1.3.89). Catalysed by 5'-nucleotidase: NT5M, NT5C, NT5C2, 115349851, 115351084, NT5C1A, 115351637; 5'-deoxynucleotidase: HDDC2; 5'-nucleotidase: NT5E.
  Deoxyadenosine => dAMP. ATP + Deoxyadenosine <=> ADP + dAMP (R02089, EC 2.7.1.76). Catalysed by deoxycitidine/deoxyadenosine/deoxyguanosine kinase: 115334442, DCK.
  Deoxyadenosine => Deoxyinosine. Deoxyadenosine + H2O <=> Deoxyinosine + Ammonia (R02556, EC 3.5.4.4). Catalysed by adenosine deaminase: ADA; adenosine deaminase CECR1: ADA2.
  Deoxyadenosine <=> Adenine. Deoxyadenosine + Orthophosphate <=> Adenine + 2-Deoxy-D-ribose 1-phosphate (R02557, EC 2.4.2.1). Catalysed by purine-nucleoside phosphorylase: PNP.

This pathway is Nucleotide metabolism - Aquila chrysaetos chrysaetos (golden eagle).
KEGG pathway achc01232
Class: Pathway map

## Modules complete in this genome
  Adenine ribonucleotide biosynthesis, IMP => ADP,ATP (M00049)
  Guanine ribonucleotide biosynthesis, IMP => GDP,GTP (M00050)
  Pyrimidine ribonucleotide biosynthesis, UMP => UDP/UTP,CDP/CTP (M00052)
  Deoxyribonucleotide biosynthesis, ADP/GDP/CDP/UDP => dATP/dGTP/dCTP/dUTP (M00053)
  Pyrimidine deoxyribonucleotide biosynthesis, UDP => dTTP (M00938)
  Guanine ribonucleotide degradation, GMP => Urate (M00959)
  Adenine ribonucleotide degradation, AMP => Urate (M00958)
